Carotenoid biosynthesis in an organism or community that the file does not name
Subsystem of bin2.mdl (vicru93/Community-scale-metabolic-modelling-in-AD), a genome-scale metabolic model of an organism or community that the file does not name. It holds 3 reactions and 2 genes.
The model file names no subsystems; reactions are grouped by the subsystem or pathway that their identifiers have in BiGG, VMH, KEGG or MetaCyc, so a group may be only a fragment of its pathway.

1. Geranylgeranyl-diphosphate:geranylgeranyl-diphosphate geranylgeranyltransferase (rxn01489_c0), EC 2.5.1.32, 2.5.1.99
   2 Geranylgeranyl diphosphate => PPi + H+ + Prephytoene diphosphate  (cytosol)
   Genes: bin2.fa_assembly.RAST.CDS.819_mRNA and bin2.fa_assembly.RAST.CDS.819

2. prephytoene diphosphate:geranylgeranyl-diphosphate geranylgeranyltransferase (rxn02945_c0), EC 2.5.1.32
   Prephytoene diphosphate => PPi + H+ + 15-cis-Phytoene  (cytosol)
   Genes: bin2.fa_assembly.RAST.CDS.819_mRNA and bin2.fa_assembly.RAST.CDS.819

3. prephytoene diphosphate:geranylgeranyl-diphosphate geranylgeranyltransferase (rxn05031_c0), EC 2.5.1.32
   Prephytoene diphosphate => PPi + H+ + Phytoene  (cytosol)
   Genes: bin2.fa_assembly.RAST.CDS.819_mRNA and bin2.fa_assembly.RAST.CDS.819

Genes: bin2.fa_assembly.RAST.CDS.819_mRNA, bin2.fa_assembly.RAST.CDS.819